One subsystem of Gut microbiome atlas model msp_0215, a genome-scale metabolic model of Dialister sp. Marseille-P5638 & CAG:357 (metagenomic species pangenome msp_0215): 3 reactions.
The model file names no subsystems; reactions are grouped by the subsystem or pathway that their identifiers have in BiGG, VMH, KEGG or MetaCyc, so a group may be only a fragment of its pathway.

- HMG-CoA <-> Acetyl-CoA + Acetoacetate in the cytosol. (S)-3-Hydroxy-3-methylglutaryl-CoA acetoacetate-lyase (EC 4.1.3.4), no gene assigned.
- Succinyl-CoA + Acetoacetate <-> Succinate + Acetoacetyl-CoA in the cytosol. Succinyl-CoA:3-oxo-acid CoA-transferase (EC 2.8.3.5), no gene assigned.
- NAD + (R)-3-Hydroxybutanoate <-> NADH + H+ + Acetoacetate in the cytosol. (R)-3-Hydroxybutanoate:NAD+ oxidoreductase (EC 1.1.1.30), no gene assigned.

Subsystem: Synthesis and degradation of ketone bodies